filtered-Reactions.tbl (DriesClose/Validation-PaRMMoSaHN): (S)-lactate fermentation to propanoate, acetate and hydrogen
Organism: an organism or community that the file does not name
9 reactions and 11 genes.

- ATP + Acetate ⇌ ADP + Acetylphosphate in the cytosol. ATP:acetate phosphotransferase (EC 2.7.2.1), encoded by NOEMGP_01590. KEGG R00315; MetaNetX MNXR95269.
- Phosphate + Acetyl-CoA ⇌ CoA + Acetylphosphate in the cytosol. acetyl-CoA:phosphate acetyltransferase (EC 2.3.1.8), encoded by NOEMGP_01585. KEGG R00230; MetaNetX MNXR103319.
- NAD + L-Lactate ⇌ Pyruvate + H+ + NADH in the cytosol. (S)-Lactate:NAD+ oxidoreductase (EC 1.1.1.27), encoded by NOEMGP_18285. KEGG R00703; MetaNetX MNXR101040.
- Pyruvate + CoA → Acetyl-CoA + Formate in the cytosol. Acetyl-CoA:formate C-acetyltransferase (EC 2.3.1.54), encoded by NOEMGP_10350. KEGG R00212; MetaNetX MNXR102514.
- H+ + D-methylmalonyl-CoA → CO2 + Propionyl-CoA in the cytosol. (S)-methylmalonyl-CoA carboxy-lyase (propanoyl-CoA-forming) (EC 7.2.4.3, 4.1.1.41), encoded by (NOEMGP_03755 or NOEMGP_09870 or NOEMGP_18310) and (NOEMGP_03770 or NOEMGP_04045 or NOEMGP_11075). KEGG R00923; MetaNetX MNXR101656.
- NAD + 3-Mercaptolactate ⇌ H+ + NADH + Mercaptopyruvate in the cytosol. 3-Mercaptolactate:NAD+ oxidoreductase (EC 1.1.1.27), encoded by NOEMGP_18285. KEGG R03104; MetaNetX MNXR107949.
- CoA + 2-Oxobutyrate → Formate + Propionyl-CoA in the cytosol. propanoyl-CoA:formate C-propanoyltransferase (EC 2.3.1.54), encoded by NOEMGP_10350. KEGG R06987; MetaNetX MNXR102135.
- H+ + L-methylmalonyl-CoA → CO2 + Propionyl-CoA in the cytosol. methylmalonyl-CoA carboxy-lyase (EC 7.2.4.3, 4.1.1.41), encoded by (NOEMGP_03755 or NOEMGP_09870 or NOEMGP_18310) and (NOEMGP_03770 or NOEMGP_04045 or NOEMGP_11075 or NOEMGP_14440).
- D-methylmalonyl-CoA [cytosol] + H+ [extracellular space] + Na+ [cytosol] → CO2 [cytosol] + Propionyl-CoA [cytosol] + Na+ [extracellular space]. S-methylmalonyl-CoA decarboxylase (sodium-transporting) (EC 7.2.4.3, 4.1.1.41), encoded by (NOEMGP_03755 or NOEMGP_09870 or NOEMGP_18310) and (NOEMGP_03770 or NOEMGP_04045 or NOEMGP_11075).

Genes: NOEMGP_10350, NOEMGP_01585, NOEMGP_01590, NOEMGP_18285, NOEMGP_03755, NOEMGP_09870, NOEMGP_18310, NOEMGP_03770, NOEMGP_04045, NOEMGP_11075, NOEMGP_14440